A KEGG organism pathway
Organism: Bradyrhizobium sp. I71 (Prokaryotes > Bacteria > Alphaproteobacteria > Bradyrhizobium)
Projected from a reference pathway through KEGG orthologs, so not all of it need apply to this organism.
Only part of this genome's gene assignments is listed here.

Reactions:
- Pantetheine 4'-phosphate <=> Dephospho-CoA. ATP + Pantetheine 4'-phosphate <=> Diphosphate + Dephospho-CoA (R03035, EC 2.7.7.3). Catalysed by pantetheine-phosphate adenylyltransferase: coaD (FJV43_36395).
- L-Valine <=> 3-Methyl-2-oxobutanoic acid. L-Valine + 2-Oxoglutarate <=> 3-Methyl-2-oxobutanoic acid + L-Glutamate (R01214, EC 2.6.1.42). Catalysed by branched-chain amino acid aminotransferase: FJV43_22670.
- Pantetheine 4'-phosphate <=> Dephospho-CoA. Dephospho-CoA + H2O <=> Pantetheine 4'-phosphate + AMP (R03036, EC 3.6.1.9). Catalysed by nucleoside triphosphate diphosphatase: mazG (FJV43_35440).
- Pyruvate => (S)-2-Acetolactate. (S)-2-Acetolactate + CO2 <=> 2 Pyruvate (R00226, EC 2.2.1.6). Catalysed by acetolactate synthase I/III small subunit: ilvN (FJV43_08960).
- (S)-2-Acetolactate => (R)-2,3-Dihydroxy-3-methylbutanoate. (R)-2,3-Dihydroxy-3-methylbutanoate + NADP+ <=> (S)-2-Acetolactate + NADPH + H+ (R04439, EC 1.1.1.86). Catalysed by ketol-acid reductoisomerase: ilvC (FJV43_08940).
- (R)-2,3-Dihydroxy-3-methylbutanoate => 3-Methyl-2-oxobutanoic acid. (R)-2,3-Dihydroxy-3-methylbutanoate <=> 3-Methyl-2-oxobutanoic acid + H2O (R04441, EC 4.2.1.9). Catalysed by dihydroxy-acid dehydratase: ilvD (FJV43_06130), ilvD (FJV43_35880), ilvD (FJV43_36695).
- 5,6-Dihydrouracil => 3-Ureidopropionate. 5,6-Dihydrouracil + H2O <=> 3-Ureidopropionate (R02269, EC 3.5.2.2). Catalysed by dihydropyrimidinase: hydA (FJV43_30070), hydA (FJV43_30770).

Name of this pathway: Pantothenate and CoA biosynthesis - Bradyrhizobium sp. I71
KEGG pathway brai00770
Class: Metabolism > Metabolism of cofactors and vitamins

Modules complete in this genome:
- Valine/isoleucine biosynthesis, pyruvate => valine / 2-oxobutanoate => isoleucine (M00019)
- Coenzyme A biosynthesis, pantothenate => CoA (M00120)
